729.347 (emmamglass/Bacterial_Pathogens_GENRE_Database): Limonene and pinene degradation
Organism: Parahaemophilus parainfluenzae
9 reactions and 4 genes.
The model file names no subsystems; reactions are grouped by the subsystem or pathway that their identifiers have in BiGG, VMH, KEGG or MetaCyc, so a group may be only a fragment of its pathway.
The model names genes by KEGG entries, such as kphy:AOZ06_24390. These are probably homologs, not this organism's own genes.

1. 4-isopropenyl-7-methyloxepan-2-one lactonohydrolase (rxn14136_c), EC 3.1.1.83
   (4S,7R)-4-Isopropenyl-7-methyl-2-oxo-oxepanone + H2O → (3S)-6-Hydroxy-3-isopropenyl-heptanoate + H+  (cytosol)
   Genes: kphy:AOZ06_24390 or lmoi:VV02_16325

2. Monoterpene Epsilon-Lactone Hydrolase (rxn04259_c), EC 3.1.1.83
   (3S,6S)-6-Isopropenyl-3-methyl-2-oxo-oxepanone → (5S)-6-Hydroxy-5-isopropenyl-2-methylhexanoate  (cytosol)
   Genes: kphy:AOZ06_24390 or lmoi:VV02_16325

3. Monoterpene Epsilon-Lactone Hydrolase (rxn04256_c), EC 3.1.1.83
   (4R,7R)-4-Isopropenyl-7-methyl-2-oxo-oxepanone → (3R)-6-Hydroxy-3-isopropenyl-heptanoate  (cytosol)
   Genes: kphy:AOZ06_24390 or lmoi:VV02_16325

4. Isopropenylmethyloxepan-2-One Lactonohydrolase (rxn04257_c), EC 3.1.1.83
   (3S,6R)-6-Isopropenyl-3-methyl-2-oxo-oxepanone → (5R)-6-Hydroxy-5-isopropenyl-2-methylhexanoate  (cytosol)
   Genes: kphy:AOZ06_24390 or lmoi:VV02_16325

5. limonene,NADPH:oxygen oxidoreductase (rxn16230_c), EC 1.14.13.107
   (+)-Limonene + NADPH + O2 + H+ → Limonene oxide + H2O + NADP  (cytosol)
   Genes: rha:RHA1_ro11046

6. (S)-limonene,NADH:oxygen oxidoreductase (rxn16222_c), EC 1.14.13.107
   Limonene + NADH + O2 + H+ → (4S)-Limonene-1,2-epoxide + H2O + NAD  (cytosol)
   Genes: rha:RHA1_ro11046

7. Limonene 1,2-Monooxygenase (rxn04264_c), EC 1.14.13.107
   NADH + O2 + H+ + (+)-Limonene → H2O + NAD + Limonene oxide  (cytosol)
   Genes: rha:RHA1_ro11046

8. (S)-limonene,NADPH:oxygen oxidoreductase (rxn16226_c), EC 1.14.13.107
   NADPH + O2 + H+ + Limonene → H2O + NADP + (4S)-Limonene-1,2-epoxide  (cytosol)
   Genes: rha:RHA1_ro11046

9. Aldehyde:NAD+ oxidoreductase (rxn04234_c), EC 1.2.1.3
   Perillaldehyde + H2O + NAD ⇌ Perillic acid + NADH + 2 H+  (cytosol)
   Genes: aseg:NCTC10977_01488

Genes: kphy:AOZ06_24390, lmoi:VV02_16325, rha:RHA1_ro11046, aseg:NCTC10977_01488